Cardiolipin Biosynthesis CL(i-12:0/16:0/i-21:0/22:0) (SMP0235368)

Organism: Homo sapiens
Category: Metabolite Pathway / Metabolic

Summary:
Cardiolipin (CL) is an important component of the inner mitochondrial membrane where it constitutes about 20% of the total lipid composition. It is essential for the optimal function of numerous enzymes that are involved in mitochondrial energy metabolism (Wikipedia). Cardiolipin biosynthesis occurs mainly in the mitochondria, but there also exists an alternative synthesis route for CDP-diacylglycerol that takes place in the endoplasmic reticulum. This second route may supplement this pathway. All membrane-localized enzymes are coloured dark green in the image. First, dihydroxyacetone phosphate (or glycerone phosphate) from glycolysis is used by the cytosolic enzyme glycerol-3-phosphate dehydrogenase [NAD(+)] to synthesize sn-glycerol 3-phosphate. Second, the mitochondrial outer membrane enzyme glycerol-3-phosphate acyltransferase esterifies an acyl-group to the sn-1 position of sn-glycerol 3-phosphate to form 1-acyl-sn-glycerol 3-phosphate (lysophosphatidic acid or LPA). Third, the enzyme 1-acyl-sn-glycerol-3-phosphate acyltransferase converts LPA into phosphatidic acid (PA or 1,2-diacyl-sn-glycerol 3-phosphate) by esterifying an acyl-group to the sn-2 position of the glycerol backbone. PA is then transferred to the inner mitochondrial membrane to continue cardiolipin synthesis. Fourth, magnesium-dependent phosphatidate cytidylyltransferase catalyzes the conversion of PA into CDP-diacylglycerol. Fifth, CDP-diacylglycerol--glycerol-3-phosphate 3-phosphatidyltransferase synthesizes phosphatidylglycerophosphate (PGP). Sixth, phosphatidylglycerophosphatase and protein-tyrosine phosphatase dephosphorylates PGP to form phosphatidylglycerol (PG). Last, cardiolipin synthase catalyzes the synthesis of cardiolipin by transferring a phosphatidyl group from a second CDP-diacylglycerol to PG. It requires a divalent metal cation cofactor.

Reactions among these elements:
1. Dihydroxyacetone phosphate + NADH => Glycerol 3-phosphate + NAD; catalyst: Glycerol-3-phosphate dehydrogenase [NAD(+)], cytoplasmic (GPD1)
2. Isododecanoyl-CoA + Glycerol 3-phosphate => Coenzyme A + LysoPA(i-12:0/0:0); catalyst: Glycerol-3-phosphate acyltransferase (GPAM)

Proteins:
Glycerol-3-phosphate dehydrogenase [NAD(+)], cytoplasmic (GPD1, P21695); 1-Acyl-sn-glycerol-3-phosphate acyltransferase epsilon (AGPAT5, Q9NUQ2); Phosphatidate cytidylyltransferase 2 (CDS2, O95674); CDP-diacylglycerol--glycerol-3-phosphate 3-phosphatidyltransferase, mitochondrial (PGS1, Q32NB8); Phosphatidylglycerophosphatase and protein-tyrosine phosphatase 1 (PTPMT1, Q8WUK0); Cardiolipin synthase (CRLS1, Q9UJA2); Glycerol-3-phosphate acyltransferase

Genes in the diagram:
GPAM

Metabolites:
Coenzyme A; Cytidine monophosphate; Cytidine triphosphate; Dihydroxyacetone phosphate; Glycerol 3-phosphate; Hydrogen Ion; Isododecanoyl-CoA; LysoPA(i-12:0/0:0); NAD; NADH; PG(16:0/16:0); Phosphate; Pyrophosphate; Water

References:
PMID 16678169, PMID 21173190, PMID 22409430, PMID 18238778, PMID 24549054, PMID 7772607, PMID 14702039, PMID 17974005